Phenylalanine metabolism in Streptococcus sp. HSISM1
Subsystem of 1316408.3 (emmamglass/PATHGENN), a genome-scale metabolic model of Streptococcus sp. HSISM1. It holds 13 reactions and 16 genes.
The model file names no subsystems; reactions are grouped by the subsystem or pathway that their identifiers have in BiGG, VMH, KEGG or MetaCyc, so a group may be only a fragment of its pathway.
Identifiers like bce:BC4378 are KEGG genes, often of other species, which seem to stand in for this genome's matching genes.

1. Caffeoyl-CoA O-methyltransferase, EC 2.1.1.104
   S-Adenosyl-L-methionine + Caffeoyl-CoA <-> S-Adenosyl-homocysteine + Feruloyl-CoA + H+  (cytosol)
   Genes: bce:BC4378

2. Phenylalanine Transaminase, EC 2.6.1.1, 2.6.1.5, 2.6.1.57
   Phenylpyruvate + L-Glutamate <-> L-Phenylalanine + 2-Oxoglutarate  (cytosol)
   Genes: mdv:C5Q96_00430

3. 2-hydroxy-6-ketononotrienedioate hydrolase, EC 3.7.1.-, 3.7.1.14
   2-Hydroxy-6-ketononatrienedioate + H2O -> Fumarate + Oxopent-4-enoate + H+  (cytosol)
   Genes: bmyo:BG05_2581

4. 2-Hydroxy-6-Oxonona-2,4-Diene-1,9-Dioate Succinylhydrolase, EC 3.7.1.-, 3.7.1.14
   2-Hydroxy-6-oxonona-2,4-diene-1,9-dioate + H2O -> Succinate + H+ + Oxopent-4-enoate  (cytosol)
   Genes: bmyo:BG05_2581

5. 2,3-Dehydroadipyl-Coa Hydratase, EC 4.2.1.17
   (3S)-3-Hydroxyadipyl-CoA <-> 5-Carboxy-2-pentenoyl-CoA + H2O  (cytosol)
   Genes: dex:HWD60_13890

6. 3-oxo-5,6-dehydrosuberyl-CoA thiolase, EC 2.3.1.16
   (5Z)-7-carboxy-3-oxohept-5-enoyl-CoA + CoA <-> Acetyl-CoA + 5-Carboxy-2-pentenoyl-CoA  (cytosol)
   Genes: nfa:NFA_41970

7. Acetaldehyde Dehydrogenase (Acetylating), EC 1.2.1.10
   NAD + CoA + Acetaldehyde <-> NADH + Acetyl-CoA + H+  (cytosol)
   Genes: scp:HMPREF0833_11529

8. 2-phenylacetamide amidohydrolase, EC 3.5.1.4
   2-Phenylacetamide + H2O + H+ <-> NH3 + PACT  (cytosol)
   Genes: vei:Veis_0353 or lagg:B0E33_10030

9. Phenylacetate-Coa Ligase, EC 6.2.1.30
   CoA + PACT + ATP -> Phenylacetyl-CoA + PPi + AMP + 2 H+  (cytosol)
   Genes: dba:Dbac_1405 or hau:Haur_0374 or dalk:DSCA_28400 or dov:DSCO28_35770 or dwd:DSCW_47150

10. Phenylacetyl-Coa:Oxygen Oxidoreductase (1,2-Epoxidizing), EC 1.14.13.149
   NADPH + O2 + H+ + Phenylacetyl-CoA -> 2-(1,2-Epoxy-1,2-dihydrophenyl)acetyl-CoA + H2O + NADP  (cytosol)
   Genes: hye:AM218_04465

11. R09840, EC 3.1.2.-
   H2O + Phenylacetyl-CoA -> 2-phenylacetate + CoA + H+  (cytosol)
   Genes: izh:FEM41_18550

12. 2-(1,2-Epoxy-1,2-Dihydrophenyl)Acetyl-Coa Isomerase, EC 5.3.3.18
   2-Oxepin-2(3H)-ylideneacetyl-CoA -> 2-(1,2-Epoxy-1,2-dihydrophenyl)acetyl-CoA  (cytosol)
   Genes: nfa:NFA_41970

13. N-Benzoylglycine amidohydrolase, EC 3.5.1.32
   Hippurate + H2O <-> Glycine + Benzoate  (cytosol)
   Genes: hfr:G5S34_16980

Genes: bce:BC4378, dba:Dbac_1405, hau:Haur_0374, dalk:DSCA_28400, dov:DSCO28_35770, dwd:DSCW_47150, mdv:C5Q96_00430, bmyo:BG05_2581, hye:AM218_04465, izh:FEM41_18550, dex:HWD60_13890, vei:Veis_0353, lagg:B0E33_10030, nfa:NFA_41970, scp:HMPREF0833_11529, hfr:G5S34_16980